One subsystem of 2702.451 (emmamglass/bacterialvaginosis_interactions), a genome-scale metabolic model of Gardnerella vaginalis: 13 reactions and 14 genes.
The model file names no subsystems; reactions are grouped by the subsystem or pathway that their identifiers have in BiGG, VMH, KEGG or MetaCyc, so a group may be only a fragment of its pathway.
Gene identifiers with a prefix, such as bph:Bphy_6284, appear to be sequence matches in KEGG and can belong to other species.

reaction | equation | compartment | EC | gene rule | PMID
Creatine amidinohydrolase | Creatine + H2O -> Urea + Sarcosine | cytosol | 3.5.3.3 | bph:Bphy_6284 | -
Homoserine Dehydrogenase | L-Homoserine + NAD <-> NADH + H+ + L-Aspartate4-semialdehyde | cytosol | 1.1.1.3 | gva:HMPREF0424_1231 | -
L-2,4-diaminobutyrate:2-oxoglutarate 4-aminotransferase | L-Glutamate + L-Aspartate4-semialdehyde <-> 2-Oxoglutarate + L-2,4-Diaminobutyrate | cytosol | 2.6.1.-, 2.6.1.76 | mmob:F6R98_00885 | -
Aspartate-Semialdehyde Dehydrogenase | 4-Phospho-L-aspartate + NADPH + H+ <-> NADP + Phosphate + L-Aspartate4-semialdehyde | cytosol | 1.2.1.11 | kci:CKCE_0405 or gva:HMPREF0424_0130 | -
Homoserine Dehydrogenase | NADP + L-Homoserine <-> NADPH + H+ + L-Aspartate4-semialdehyde | cytosol | 1.1.1.3 | gva:HMPREF0424_1231 | -
R09800 | Ectoine + H2O <-> (2S)-2-acetamido-4-aminobutanoate | cytosol | 3.5.4.44 | rsq:Rsph17025_3177 | -
ATP:L-homoserine O-phosphotransferase | ATP + L-Homoserine -> O-Phospho-L-homoserine + ADP + H+ | cytosol | 2.7.1.39 | gva:HMPREF0424_1230 | -
O-Phospho-L-homoserine phospho-lyase (adding water) | H2O + O-Phospho-L-homoserine -> L-Threonine + Phosphate | cytosol | 4.2.3.1, 4.2.99.2 | gva:HMPREF0424_1019 | -
L-O-Phosphoserine phosphohydrolase | phosphoserine + H2O -> Phosphate + L-Serine | cytosol | 3.1.3.3 | gva:HMPREF0424_0898 | -
L-Serine Ammonia-Lyase | L-Serine -> NH3 + Pyruvate | cytosol | 4.2.1.13, 4.3.1.17, 4.3.1.19 | gva:HMPREF0424_0569 | -
Tryptophan Synthase | L-Serine + Indoleglycerol phosphate <-> H2O + L-Tryptophan + Glyceraldehyde3-phosphate | cytosol | 4.2.1.20 | gva:HMPREF0424_1349 | -
5,10-Methylenetetrahydrofolate:glycine hydroxymethyltransferase | L-Serine + Tetrahydrofolate <-> H2O + Glycine + 5-10-Methylenetetrahydrofolate | cytosol | 2.1.2.1 | emt:CPZ25_004365 | -
Aspartate Kinase | ATP + L-Aspartate <-> ADP + 4-Phospho-L-aspartate | cytosol | 2.7.2.4 | gvg:HMPREF0421_20042 or blo:BL0493 | -

Subsystem: Glycine, serine and threonine metabolism